1316411.3 (emmamglass/PATHGENN): Fatty Acid Degradation
Organism: Streptococcus sp. HSISS2
3 reactions and 9 genes.
The model file names no subsystems; reactions are grouped by the subsystem or pathway that their identifiers have in BiGG, VMH, KEGG or MetaCyc, so a group may be only a fragment of its pathway.
Gene identifiers with a prefix, such as ssr:SALIVB_2019, appear to be sequence matches in KEGG and can belong to other species.

- 1-Alcohol + NAD ⇌ RCHO + NADH + H+ in the cytosol. primary_alcohol:NAD+ oxidoreductase (EC 1.1.1.1, 1.1.1.71), encoded by ssr:SALIVB_2019 or ssah:HSISS4_01053 or stc:str0936 or seqi:A6J79_02320 or lfu:HR49_11570 or stl:stu0936.
- 2 Acetyl-CoA ⇌ Acetoacetyl-CoA + CoA in the cytosol. Acetyl-Coa C-Acyltransferase, Putative / 3-Ketoacyl-Coa Thiolase, Putative (EC 2.3.1.9), encoded by vtu:IX91_20220 or sez:Sez_1399.
- Crotonyl-CoA + H2O ⇌ (S)-3-Hydroxybutyryl-CoA in the cytosol. Probable Enoyl-Coa Hydratase/Isomerase (EC 4.2.1.-, 4.2.1.17, 4.2.1.55), encoded by dex:HWD60_13890.

Genes: ssr:SALIVB_2019, ssah:HSISS4_01053, stc:str0936, seqi:A6J79_02320, lfu:HR49_11570, stl:stu0936, vtu:IX91_20220, sez:Sez_1399, dex:HWD60_13890